filtered-Reactions.tbl (DriesClose/Validation-PaRMMoSaHN): 6-gingerol analog biosynthesis (engineered)
Organism: an organism or community that the file does not name
5 reactions and 1 gene.

1. acyl-CoA oxidase (octadecanoyl-CoA), peroxisomal, EC 1.3.3.6
   H+ + O2 + strcoa => H2O2 + (2E)-Octadecenoyl-CoA  (cytosol)
   Genes: NOEMGP_14465

2. acyl-CoA oxidase (hexadecanoyl-CoA), peroxisomal, EC 1.3.3.6
   O2 + Palmitoyl-CoA => H2O2 + (2E)-Hexadecenoyl-CoA  (cytosol)
   Genes: NOEMGP_14465

3. acyl-CoA oxidase, EC 1.3.3.6
   O2 + Myristoyl-CoA => H2O2 + (2E)-Tetradecenoyl-CoA  (cytosol)
   Genes: NOEMGP_14465

4. acyl-CoA oxidase (dodecanoyl-CoA), peroxisomal, EC 1.3.3.6
   O2 + Lauroyl-CoA => H2O2 + (2E)-Dodecenoyl-CoA  (cytosol)
   Genes: NOEMGP_14465

5. acyl-CoA oxidase (decanoyl-CoA), peroxisomal, EC 1.3.3.6
   O2 + Decanoyl-CoA => H2O2 + (2E)-Decenoyl-CoA  (cytosol)
   Genes: NOEMGP_14465